One subsystem of EMBL GEMs Haemophilus sputorum CCUG 13788, a genome-scale metabolic model of Haemophilus sputorum CCUG 13788: 43 reactions and 25 genes.
The model file names no subsystems; reactions are grouped by the subsystem or pathway that their identifiers have in BiGG, VMH, KEGG or MetaCyc, so a group may be only a fragment of its pathway.

reaction | equation | compartment | EC | gene rule | PMID
Acetaldehyde reversible transport | Acetaldehyde [extracellular space] ⇌ Acetaldehyde [cytosol] | several | - | none (spontaneous) | -
N-acetylneuraminate proton symport | N-Acetylneuraminate [extracellular space] + H+ [extracellular space] → N-Acetylneuraminate [cytosol] + H+ [cytosol] | several | - | - | -
L alanine reversible transport via proton symport | L-Alanine [extracellular space] + H+ [extracellular space] ⇌ L-Alanine [cytosol] + H+ [cytosol] | several | - | WP_007524748.1 | -
Alanine-Sodium symporter | L-Alanine [extracellular space] + Sodium [extracellular space] → L-Alanine [cytosol] + Sodium [cytosol] | several | - | WP_007523233.1 | -
Aspartate transport via proton symport (2 H) | L-Aspartate [extracellular space] + 2 H+ [extracellular space] → L-Aspartate [cytosol] + 2 H+ [cytosol] | several | - | WP_010129428.1 | -
L-asparate transport via proton symport (3 H) | L-Aspartate [extracellular space] + 3 H+ [extracellular space] → L-Aspartate [cytosol] + 3 H+ [cytosol] | several | - | WP_007525759.1 or WP_010128239.1 | -
Benzoate transport (diffusion) | Benzoate [extracellular space] ⇌ Benzoate [cytosol] | several | - | none (spontaneous) | -
Choline transport via proton symport | Choline [extracellular space] + H+ [extracellular space] ⇌ Choline [cytosol] + H+ [cytosol] | several | - | WP_007524593.1 | -
CO2 transporter via diffusion | CO2 [extracellular space] ⇌ CO2 [cytosol] | several | - | none (spontaneous) | -
Deoxyadenosine transport in via proton symport | Deoxyadenosine [extracellular space] + H+ [extracellular space] → Deoxyadenosine [cytosol] + H+ [cytosol] | several | - | WP_007526343.1 | -
Deoxycytidine transport in via proton symport | Deoxycytidine [extracellular space] + H+ [extracellular space] → Deoxycytidine [cytosol] + H+ [cytosol] | several | - | WP_007526343.1 | -
D lactate transport via proton symport | H+ [extracellular space] + D-Lactate [extracellular space] ⇌ H+ [cytosol] + D-Lactate [cytosol] | several | - | WP_007522941.1 | -
Deoxyuridine transport in via proton symport | Deoxyuridine [extracellular space] + H+ [extracellular space] → Deoxyuridine [cytosol] + H+ [cytosol] | several | - | WP_007526343.1 | -
Formate transport via diffusion | Formate [extracellular space] ⇌ Formate [cytosol] | several | - | WP_007526377.1 | -
L-fucose transport via proton symport | L-Fucose [extracellular space] + H+ [extracellular space] ⇌ L-Fucose [cytosol] + H+ [cytosol] | several | - | WP_007526119.1 | -
Fumarate transport via proton symport (2 H) | Fumarate [extracellular space] + 2 H+ [extracellular space] → Fumarate [cytosol] + 2 H+ [cytosol] | several | - | WP_010129428.1 | -
Fumarate transport via proton symport (3 H) | Fumarate [extracellular space] + 3 H+ [extracellular space] → Fumarate [cytosol] + 3 H+ [cytosol] | several | - | WP_007525759.1 or WP_010128239.1 | -
Glycolate transport via proton symport, reversible | Glycolate [extracellular space] + H+ [extracellular space] ⇌ Glycolate [cytosol] + H+ [cytosol] | several | - | WP_007522941.1 | -
H2O transport via diffusion | H2O [extracellular space] ⇌ H2O [cytosol] | several | - | WP_010128922.1 (can also be spontaneous) | -
H2St | Hydrogen sulfide [extracellular space] ⇌ Hydrogen sulfide [cytosol] | several | - | none (spontaneous) | -
Indole transport via proton symport, reversible | H+ [extracellular space] + Indole [extracellular space] ⇌ H+ [cytosol] + Indole [cytosol] | several | - | WP_007523390.1 | -
Potassium reversible transport  via proton symport | H+ [extracellular space] + Potassium [extracellular space] → H+ [cytosol] + Potassium [cytosol] | several | - | WP_010676264.1 | -
Lactose transport via proton symport | H+ [extracellular space] + Lactose [extracellular space] ⇌ H+ [cytosol] + Lactose [cytosol] | several | - | - | -
L lactate reversible transport via proton symport | H+ [extracellular space] + L-Lactate [extracellular space] ⇌ H+ [cytosol] + L-Lactate [cytosol] | several | - | WP_007522941.1 | -
Malate transport via proton symport (2 H) | 2 H+ [extracellular space] + L-Malate [extracellular space] → 2 H+ [cytosol] + L-Malate [cytosol] | several | - | WP_010129428.1 | -
Malate transport via proton symport (3 H) | 3 H+ [extracellular space] + L-Malate [extracellular space] → 3 H+ [cytosol] + L-Malate [cytosol] | several | - | WP_007525759.1 or WP_010128239.1 | -
Sodium proton antiporter (H:NA is 1.5) | 2 Sodium [cytosol] + 3 H+ [extracellular space] → 3 H+ [cytosol] + 2 Sodium [extracellular space] | several | - | WP_007525259.1 or WP_010129375.1 | -
Ammonia reversible transport | Ammonium [extracellular space] ⇌ Ammonium [cytosol] | several | - | none (spontaneous) | -
NMN permease | NMN [extracellular space] → NMN [cytosol] | several | - | WP_010130041.1 | -
O2 transport  diffusion | O2 [extracellular space] ⇌ O2 [cytosol] | several | - | none (spontaneous) | -
Phosphate reversible transport via symport | H+ [extracellular space] + Phosphate [extracellular space] ⇌ H+ [cytosol] + Phosphate [cytosol] | several | - | WP_007524248.1 or WP_007524469.1 or WP_007524566.1 | -
Pantothenate sodium symporter | Sodium [extracellular space] + (R)-Pantothenate [extracellular space] ⇌ Sodium [cytosol] + (R)-Pantothenate [cytosol] | several | - | WP_010128908.1 | -
Na+/Proline-L symporter | Sodium [extracellular space] + L-Proline [extracellular space] → Sodium [cytosol] + L-Proline [cytosol] | several | - | WP_010130025.1 | -
Putrescine/ornithine antiporter | Ornithine [cytosol] + Putrescine [extracellular space] ⇌ Putrescine [cytosol] + Ornithine [extracellular space] | several | - | - | -
L-serine via sodium symport | Sodium [extracellular space] + L-Serine [extracellular space] → Sodium [cytosol] + L-Serine [cytosol] | several | - | WP_010129831.1 | -
SO4t4 2 | 2 Sodium [extracellular space] + Sulfate [extracellular space] → 2 Sodium [cytosol] + Sulfate [cytosol] | several | - | WP_010128983.1 | -
Spermidine transport out via proton antiport | Spermidine [cytosol] + H+ [extracellular space] → H+ [cytosol] + Spermidine [extracellular space] | several | - | WP_001089072.1 | -
Succinate transport via proton symport (2 H) | 2 H+ [extracellular space] + Succinate [extracellular space] → 2 H+ [cytosol] + Succinate [cytosol] | several | - | WP_010129428.1 | -
Succintate transport via proton symport (3 H) | 3 H+ [extracellular space] + Succinate [extracellular space] → 3 H+ [cytosol] + Succinate [cytosol] | several | - | WP_007525759.1 or WP_010128239.1 | -
L-threonine  via sodium symport | Sodium [extracellular space] + L-Threonine [extracellular space] → Sodium [cytosol] + L-Threonine [cytosol] | several | - | WP_010129831.1 | -
Uracil transport via facilated diffusion | Uracil [extracellular space] ⇌ Uracil [cytosol] | several | - | WP_007525407.1 | -
Urea transport via facilitate diffusion | Urea [extracellular space] ⇌ Urea [cytosol] | several | - | - | -
Uridine transport in via proton symport | H+ [extracellular space] + Uridine [extracellular space] → H+ [cytosol] + Uridine [cytosol] | several | - | WP_007526343.1 | -

Genes: WP_007524748.1, WP_007523233.1, WP_010129428.1, WP_007525759.1, WP_010128239.1, WP_007524593.1, WP_007526343.1, WP_007522941.1, WP_007526377.1, WP_007526119.1, WP_010128922.1, WP_007523390.1, WP_010676264.1, WP_007525259.1, WP_010129375.1, WP_010130041.1, WP_007524248.1, WP_007524469.1, WP_007524566.1, WP_010128908.1, WP_010130025.1, WP_010129831.1, WP_010128983.1, WP_001089072.1, WP_007525407.1

Subsystem: Transport, extracellular